Glycerophospholipid metabolism in an organism or community that the file does not name (part 2 of 2)
Subsystem of SRR9220787.asm1 (Gibbons-Lab/2021_microbiome_course_data), a genome-scale metabolic model of an organism or community that the file does not name. It holds 163 reactions and 29 genes.
The model file names no subsystems; reactions are grouped by the subsystem or pathway that their identifiers have in BiGG, VMH, KEGG or MetaCyc, so a group may be only a fragment of its pathway.

84. Lysophospholipase L2 (2-acylglycerophosphoglycerol, n-C16:1) (LPLIPAL2G161)
   2-Acyl-sn-glycero-3-phosphoglycerol (n-C16:1) + H2O => Glycerophosphoglycerol + H+ + Hexadecenoate (n-C16:1)  (cytosol)
   Genes: k141_85_58
   MetaNetX MNXR101194

85. Phosphatidylglycerol phosphate phosphatase (periplasm, n-C14:0) (PGPP120pp), EC 3.1.3.27
   H2O + Phosphatidylglycerophosphate (didodecanoyl, n-C12:0) => Phosphatidylglycerol (didodecanoyl, n-C12:0) + Phosphate  (periplasm)
   Genes: k141_157_64 or k141_170_82
   MetaNetX MNXR102560

86. Cardiolipin synthase (periplasmic, n-C12:0) (CLPNS120pp)
   2 Phosphatidylglycerol (didodecanoyl, n-C12:0) <=> Cardiolipin (tetradodecanoyl, n-C12:0) + Glycerol  (periplasm)
   Genes: k141_162_25 or k141_41_4 or k141_70_192
   MetaNetX MNXR96781

87. Cardiolipin hydrolase (periplasm, n-C12:0) (CLPNH120pp)
   Cardiolipin (tetradodecanoyl, n-C12:0) + H2O => H+ + 1,2-didodecanoyl-sn-glycerol 3-phosphate + Phosphatidylglycerol (didodecanoyl, n-C12:0)  (periplasm)
   MetaNetX MNXR96774

88. Phospholipase A1 (phosphatidate, n-C12:0) (periplasm) (PLIPA1A120pp), EC 3.1.1.32
   H2O + 1,2-didodecanoyl-sn-glycerol 3-phosphate => 2-dodecanoyl-sn-glycerol 3-phosphate + Dodecanoate (n-C12:0)  (periplasm)
   Genes: k141_85_54
   MetaNetX MNXR102967

89. Phospholipase A2 (phosphatidate, n-C12:0) (periplasm) (PLIPA2A120pp), EC 3.1.1.4
   H2O + 1,2-didodecanoyl-sn-glycerol 3-phosphate => 1-dodecanoyl-sn-glycerol 3-phosphate + Dodecanoate (n-C12:0) + H+  (periplasm)
   Genes: k141_85_54
   MetaNetX MNXR102989

90. Lysophospholipase L1 (2-acylglycerophosphotidate, n-C12:0) (periplasm) (LPLIPAL1A120pp), EC 3.1.1.5
   1-dodecanoyl-sn-glycerol 3-phosphate + H2O => Dodecanoate (n-C12:0) + Glycerol 3-phosphate + H+  (periplasm)
   Genes: k141_184_4
   MetaNetX MNXR101141

91. Phospholipase A1 (phosphatidylglycerol, n-C12:0) (periplasm) (PLIPA1G120pp)
   H2O + Phosphatidylglycerol (didodecanoyl, n-C12:0) => 2-Acyl-sn-glycero-3-phosphoglycerol (n-C12:0) + Dodecanoate (n-C12:0) + H+  (periplasm)
   Genes: k141_85_54
   MetaNetX MNXR102981

92. Phospholipase A2 (phosphatidylglycerol, n-C12:0) (periplasm) (PLIPA2G120pp)
   H2O + Phosphatidylglycerol (didodecanoyl, n-C12:0) => 1-Acyl-sn-glycero-3-phosphoglycerol (n-C12:0) + Dodecanoate (n-C12:0) + H+  (periplasm)
   Genes: k141_85_54
   MetaNetX MNXR103003

93. Lysophospholipase L1 (2-acylglycerophosphoglycerol, n-C12:0) (periplasm) (LPLIPAL1G120pp)
   1-Acyl-sn-glycero-3-phosphoglycerol (n-C12:0) + H2O => Dodecanoate (n-C12:0) + Glycerophosphoglycerol + H+  (periplasm)
   Genes: k141_184_4
   MetaNetX MNXR101155

94. Glycerophosphodiester phosphodiesterase (Glycerophosphoglycerol) (GPDDA4pp), EC 3.1.4.46
   Glycerophosphoglycerol + H2O => Glycerol 3-phosphate + Glycerol + H+  (periplasm)
   Genes: k141_28_13
   MetaNetX MNXR100413

95. Cardiolipin synthase (periplasmic, n-C14:0) (CLPNS140pp)
   2 Phosphatidylglycerol (ditetradecanoyl, n-C14:0) <=> Cardiolipin (tetratetradecanoyl, n-C14:0) + Glycerol  (periplasm)
   Genes: k141_162_25 or k141_41_4 or k141_70_192
   MetaNetX MNXR96782

96. Cardiolipin hydrolase (periplasm, n-C14:0) (CLPNH140pp)
   Cardiolipin (tetratetradecanoyl, n-C14:0) + H2O => H+ + 1,2-ditetradecanoyl-sn-glycerol 3-phosphate + Phosphatidylglycerol (ditetradecanoyl, n-C14:0)  (periplasm)
   MetaNetX MNXR96775

97. Phosphatidate phosphatase (periplasmic, n-C14:0) (PAPA140pp)
   H2O + 1,2-ditetradecanoyl-sn-glycerol 3-phosphate => 1,2-Diacyl-sn-glycerol (ditetradecanoyl, n-C14:0) + Phosphate  (periplasm)
   Genes: k141_157_64
   MetaNetX MNXR102348

98. Phospholipase A1 (phosphatidylglycerol, n-C14:0) (periplasm) (PLIPA1G140pp)
   H2O + Phosphatidylglycerol (ditetradecanoyl, n-C14:0) => 2-Acyl-sn-glycero-3-phosphoglycerol (n-C14:0) + H+ + Tetradecanoate (n-C14:0)  (periplasm)
   Genes: k141_85_54
   MetaNetX MNXR102982

99. Cardiolipin synthase (periplasmic, n-C14:1) (CLPNS141pp)
   2 Phosphatidylglycerol (ditetradec-7-enoyl, n-C14:1) <=> Cardiolipin (tetratetradec-7-enoyl, n-C14:1) + Glycerol  (periplasm)
   Genes: k141_162_25 or k141_41_4 or k141_70_192
   MetaNetX MNXR96783

100. Cardiolipin hydrolase (periplasm, n-C14:1) (CLPNH141pp)
   Cardiolipin (tetratetradec-7-enoyl, n-C14:1) + H2O => H+ + 1,2-ditetradec-7-enoyl-sn-glycerol 3-phosphate + Phosphatidylglycerol (ditetradec-7-enoyl, n-C14:1)  (periplasm)
   MetaNetX MNXR96776

101. Phospholipase A1 (phosphatidate, n-C14:1) (periplasm) (PLIPA1A141pp), EC 3.1.1.32
   H2O + 1,2-ditetradec-7-enoyl-sn-glycerol 3-phosphate => 2-tetradec-7-enoyl-sn-glycerol 3-phosphate + Tetradecenoate (n-C14:1)  (periplasm)
   Genes: k141_85_54
   MetaNetX MNXR102969

102. Phospholipase A2 (phosphatidate, n-C14:1) (periplasm) (PLIPA2A141pp), EC 3.1.1.4
   H2O + 1,2-ditetradec-7-enoyl-sn-glycerol 3-phosphate => 1-tetradec-7-enoyl-sn-glycerol 3-phosphate + H+ + Tetradecenoate (n-C14:1)  (periplasm)
   Genes: k141_85_54
   MetaNetX MNXR102991

103. Lysophospholipase L1 (2-acylglycerophosphotidate, n-C14:1) (periplasm) (LPLIPAL1A141pp), EC 3.1.1.5
   1-tetradec-7-enoyl-sn-glycerol 3-phosphate + H2O => Glycerol 3-phosphate + H+ + Tetradecenoate (n-C14:1)  (periplasm)
   Genes: k141_184_4
   MetaNetX MNXR101143

104. Phospholipase A1 (phosphatidylglycerol, n-C14:1) (periplasm) (PLIPA1G141pp)
   H2O + Phosphatidylglycerol (ditetradec-7-enoyl, n-C14:1) => 2-Acyl-sn-glycero-3-phosphoglycerol (n-C14:1) + H+ + Tetradecenoate (n-C14:1)  (periplasm)
   Genes: k141_85_54
   MetaNetX MNXR102983

105. Phospholipase A2 (phosphatidylglycerol, n-C14:1) (periplasm) (PLIPA2G141pp)
   H2O + Phosphatidylglycerol (ditetradec-7-enoyl, n-C14:1) => 1-Acyl-sn-glycero-3-phosphoglycerol (n-C14:1) + H+ + Tetradecenoate (n-C14:1)  (periplasm)
   Genes: k141_85_54
   MetaNetX MNXR103005

106. Lysophospholipase L1 (2-acylglycerophosphoglycerol, n-C14:1) (periplasm) (LPLIPAL1G141pp)
   1-Acyl-sn-glycero-3-phosphoglycerol (n-C14:1) + H2O => Glycerophosphoglycerol + H+ + Tetradecenoate (n-C14:1)  (periplasm)
   Genes: k141_184_4
   MetaNetX MNXR101157

107. Cardiolipin synthase (periplasmic, n-C16:0) (CLPNS160pp)
   2 Phosphatidylglycerol (dihexadecanoyl, n-C16:0) <=> Cardiolipin (tetrahexadecanoyl, n-C16:0) + Glycerol  (periplasm)
   Genes: k141_162_25 or k141_41_4 or k141_70_192
   MetaNetX MNXR96784

108. Cardiolipin hydrolase (periplasm, n-C16:0) (CLPNH160pp)
   Cardiolipin (tetrahexadecanoyl, n-C16:0) + H2O => H+ + 1,2-dihexadecanoyl-sn-glycerol 3-phosphate + Phosphatidylglycerol (dihexadecanoyl, n-C16:0)  (periplasm)
   MetaNetX MNXR96777

109. Phosphatidate phosphatase (periplasmic, n-C16:0) (PAPA160pp), EC 3.1.3.4
   H2O + 1,2-dihexadecanoyl-sn-glycerol 3-phosphate => 1,2-Diacyl-sn-glycerol (dihexadecanoyl, n-C16:0) + Phosphate  (periplasm)
   Genes: k141_157_64
   MetaNetX MNXR102350

110. Phospholipase A1 (phosphatidylglycerol, n-C16:0) (periplasm) (PLIPA1G160pp)
   H2O + Phosphatidylglycerol (dihexadecanoyl, n-C16:0) => 2-Acyl-sn-glycero-3-phosphoglycerol (n-C16:0) + H+ + Hexadecanoate (n-C16:0)  (periplasm)
   Genes: k141_85_54
   MetaNetX MNXR102984

111. Cardiolipin synthase (periplasmic, n-C16:1) (CLPNS161pp)
   2 Phosphatidylglycerol (dihexadec-9-enoyl, n-C16:1) <=> Cardiolipin (tetrahexadec-9-enoyl, n-C16:1) + Glycerol  (periplasm)
   Genes: k141_162_25 or k141_41_4 or k141_70_192
   MetaNetX MNXR96786

112. Cardiolipin hydrolase (periplasm, n-C16:1) (CLPNH161pp)
   Cardiolipin (tetrahexadec-9-enoyl, n-C16:1) + H2O => H+ + 1,2-dihexadec-9-enoyl-sn-glycerol 3-phosphate + Phosphatidylglycerol (dihexadec-9-enoyl, n-C16:1)  (periplasm)
   MetaNetX MNXR96778

113. Phospholipase A1 (phosphatidate, n-C16:1) (periplasm) (PLIPA1A161pp)
   H2O + 1,2-dihexadec-9-enoyl-sn-glycerol 3-phosphate => 2-hexadec-9-enoyl-sn-glycerol 3-phosphate + Hexadecenoate (n-C16:1)  (periplasm)
   Genes: k141_85_54
   MetaNetX MNXR102971

114. Phospholipase A2 (phosphatidate, n-C16:1) (periplasm) (PLIPA2A161pp)
   H2O + 1,2-dihexadec-9-enoyl-sn-glycerol 3-phosphate => 1-hexadec-9-enoyl-sn-glycerol 3-phosphate + H+ + Hexadecenoate (n-C16:1)  (periplasm)
   Genes: k141_85_54
   MetaNetX MNXR102993

115. Lysophospholipase L1 (2-acylglycerophosphotidate, n-C16:1) (periplasm) (LPLIPAL1A161pp)
   1-hexadec-9-enoyl-sn-glycerol 3-phosphate + H2O => Glycerol 3-phosphate + H+ + Hexadecenoate (n-C16:1)  (periplasm)
   Genes: k141_184_4
   MetaNetX MNXR101145

116. Phospholipase A1 (phosphatidylglycerol, n-C16:1) (periplasm) (PLIPA1G161pp)
   H2O + Phosphatidylglycerol (dihexadec-9-enoyl, n-C16:1) => 2-Acyl-sn-glycero-3-phosphoglycerol (n-C16:1) + H+ + Hexadecenoate (n-C16:1)  (periplasm)
   Genes: k141_85_54
   MetaNetX MNXR102985

117. Phospholipase A2 (phosphatidylglycerol, n-C16:1) (periplasm) (PLIPA2G161pp)
   H2O + Phosphatidylglycerol (dihexadec-9-enoyl, n-C16:1) => 1-Acyl-sn-glycero-3-phosphoglycerol (n-C16:1) + H+ + Hexadecenoate (n-C16:1)  (periplasm)
   Genes: k141_85_54
   MetaNetX MNXR103007

118. Lysophospholipase L1 (2-acylglycerophosphoglycerol, n-C16:1) (periplasm) (LPLIPAL1G161pp)
   1-Acyl-sn-glycero-3-phosphoglycerol (n-C16:1) + H2O => Glycerophosphoglycerol + H+ + Hexadecenoate (n-C16:1)  (periplasm)
   Genes: k141_184_4
   MetaNetX MNXR101159

119. Cardiolipin synthase (periplasmic, n-C18:0) (CLPNS180pp)
   2 Phosphatidylglycerol (dioctadecanoyl, n-C18:0) <=> Cardiolipin (tetraoctadecanoyl, n-C18:0) + Glycerol  (periplasm)
   Genes: k141_162_25 or k141_41_4 or k141_70_192
   MetaNetX MNXR96787

120. Cardiolipin hydrolase (periplasm, n-C18:0) (CLPNH180pp)
   Cardiolipin (tetraoctadecanoyl, n-C18:0) + H2O => H+ + 1,2-dioctadecanoyl-sn-glycerol 3-phosphate + Phosphatidylglycerol (dioctadecanoyl, n-C18:0)  (periplasm)
   MetaNetX MNXR96779

121. Phosphatidate phosphatase (periplasmic, n-C18:0) (PAPA180pp)
   H2O + 1,2-dioctadecanoyl-sn-glycerol 3-phosphate => 1,2-Diacyl-sn-glycerol (dioctadecanoyl, n-C18:0) + Phosphate  (periplasm)
   Genes: k141_157_64
   MetaNetX MNXR102354

122. Phospholipase A1 (phosphatidylglycerol, n-C18:0) (periplasm) (PLIPA1G180pp)
   H2O + Phosphatidylglycerol (dioctadecanoyl, n-C18:0) => 2-Acyl-sn-glycero-3-phosphoglycerol (n-C18:0) + H+ + Octadecanoate (n-C18:0)  (periplasm)
   Genes: k141_85_54
   MetaNetX MNXR102986

123. Cardiolipin synthase (periplasmic, n-C18:1) (CLPNS181pp)
   2 Phosphatidylglycerol (dioctadec-11-enoyl, n-C18:1) <=> Cardiolipin (tetraoctadec-11-enoyl, n-C18:1) + Glycerol  (periplasm)
   Genes: k141_162_25 or k141_41_4 or k141_70_192
   MetaNetX MNXR96788

124. Cardiolipin hydrolase (periplasm, n-C18:1) (CLPNH181pp)
   Cardiolipin (tetraoctadec-11-enoyl, n-C18:1) + H2O => H+ + 1,2-dioctadec-11-enoyl-sn-glycerol 3-phosphate + Phosphatidylglycerol (dioctadec-11-enoyl, n-C18:1)  (periplasm)
   MetaNetX MNXR96780

125. Phosphatidate phosphatase (periplasmic, n-C18:1) (PAPA181pp)
   H2O + 1,2-dioctadec-11-enoyl-sn-glycerol 3-phosphate => 1,2-Diacyl-sn-glycerol (dioctadec-11-enoyl, n-C18:1) + Phosphate  (periplasm)
   Genes: k141_157_64
   MetaNetX MNXR102356

126. Phospholipase A1  phosphatidylglycerol  n C181   periplasm (PLIPA1G181d11pp)
   H2O + Phosphatidylglycerol (dioctadec-11-enoyl, n-C18:1) => 2-Acyl-sn-glycero-3-phosphoglycerol (n-C18:1) + H+ + Vaccenic acid  (periplasm)

127. Phospholipase A1 (phosphatidylglycerol, n-C18:1) (periplasm) (PLIPA1G181pp)
   H2O + Phosphatidylglycerol (dioctadec-11-enoyl, n-C18:1) => 2-Acyl-sn-glycero-3-phosphoglycerol (n-C18:1) + H+ + Octadecenoate (n-C18:1)  (periplasm)
   Genes: k141_85_54
   MetaNetX MNXR102987

128. Phosphatidylglycerol phosphate phosphatase (periplasm, n-C14:0) (PGPP140pp)
   H2O + Phosphatidylglycerophosphate (ditetradecanoyl, n-C14:0) => Phosphatidylglycerol (ditetradecanoyl, n-C14:0) + Phosphate  (periplasm)
   Genes: k141_157_64 or k141_170_82
   MetaNetX MNXR102561

129. Phosphatidylglycerol phosphate phosphatase (periplasm, n-C14:1) (PGPP141pp)
   H2O + Phosphatidylglycerophosphate (ditetradec-7-enoyl, n-C14:1) => Phosphatidylglycerol (ditetradec-7-enoyl, n-C14:1) + Phosphate  (periplasm)
   Genes: k141_157_64 or k141_170_82
   MetaNetX MNXR102562

130. Phosphatidylglycerol phosphate phosphatase (periplasm, n-C16:0) (PGPP160pp), EC 3.1.3.27
   H2O + Phosphatidylglycerophosphate (dihexadecanoyl, n-C16:0) => Phosphatidylglycerol (dihexadecanoyl, n-C16:0) + Phosphate  (periplasm)
   Genes: k141_157_64 or k141_170_82
   MetaNetX MNXR102563

131. Phosphatidylglycerol phosphate phosphatase (periplasm, n-C16:1) (PGPP161pp), EC 3.1.3.27
   H2O + Phosphatidylglycerophosphate (dihexadec-9-enoyl, n-C16:1) => Phosphatidylglycerol (dihexadec-9-enoyl, n-C16:1) + Phosphate  (periplasm)
   Genes: k141_157_64 or k141_170_82
   MetaNetX MNXR102565

132. Phosphatidylglycerol phosphate phosphatase (periplasm, n-C18:0) (PGPP180pp), EC 3.1.3.27
   H2O + Phosphatidylglycerophosphate (dioctadecanoyl, n-C18:0) => Phosphatidylglycerol (dioctadecanoyl, n-C18:0) + Phosphate  (periplasm)
   Genes: k141_157_64 or k141_170_82
   MetaNetX MNXR102566

133. Phosphatidylglycerol phosphate phosphatase (periplasm, n-C18:1) (PGPP181pp), EC 3.1.3.27
   H2O + Phosphatidylglycerophosphate (dioctadec-11-enoyl, n-C18:1) => Phosphatidylglycerol (dioctadec-11-enoyl, n-C18:1) + Phosphate  (periplasm)
   Genes: k141_157_64 or k141_170_82
   MetaNetX MNXR102567

134. Phospholipase A1 (phosphatidylethanolamine, n-C12:0) (periplasm) (PLIPA1E120pp)
   H2O + Phosphatidylethanolamine (didodecanoyl, n-C12:0) => 2-Acyl-sn-glycero-3-phosphoethanolamine (n-C12:0) + Dodecanoate (n-C12:0) + H+  (periplasm)
   Genes: k141_85_54
   MetaNetX MNXR102974

135. Phospholipase A1 (phosphatidylethanolamine, n-C14:0) (periplasm) (PLIPA1E140pp)
   H2O + Phosphatidylethanolamine (ditetradecanoyl, n-C14:0) => 2-Acyl-sn-glycero-3-phosphoethanolamine (n-C14:0) + H+ + Tetradecanoate (n-C14:0)  (periplasm)
   Genes: k141_85_54
   MetaNetX MNXR102975

136. Phospholipase A1 (phosphatidylethanolamine, n-C14:1) (periplasm) (PLIPA1E141pp)
   H2O + Phosphatidylethanolamine (ditetradec-7-enoyl, n-C14:1) => 2-Acyl-sn-glycero-3-phosphoethanolamine (n-C14:1) + H+ + Tetradecenoate (n-C14:1)  (periplasm)
   Genes: k141_85_54
   MetaNetX MNXR102976

137. Phospholipase A1 (phosphatidylethanolamine, n-C16:0) (periplasm) (PLIPA1E160pp), EC 3.1.1.32
   H2O + Phosphatidylethanolamine (dihexadecanoyl, n-C16:0) => 2-Acyl-sn-glycero-3-phosphoethanolamine (n-C16:0) + H+ + Hexadecanoate (n-C16:0)  (periplasm)
   Genes: k141_85_54
   MetaNetX MNXR102977

138. Phospholipase A1 (phosphatidylethanolamine, n-C16:1) (periplasm) (PLIPA1E161pp)
   H2O + Phosphatidylethanolamine (dihexadec-9enoyl, n-C16:1) => 2-Acyl-sn-glycero-3-phosphoethanolamine (n-C16:1) + H+ + Hexadecenoate (n-C16:1)  (periplasm)
   Genes: k141_85_54
   MetaNetX MNXR102978

139. Phospholipase A1 (phosphatidylethanolamine, n-C18:0) (periplasm) (PLIPA1E180pp), EC 3.1.1.32
   H2O + Phosphatidylethanolamine (dioctadecanoyl, n-C18:0) => 2-Acyl-sn-glycero-3-phosphoethanolamine (n-C18:0) + H+ + Octadecanoate (n-C18:0)  (periplasm)
   Genes: k141_85_54
   MetaNetX MNXR102979

140. Phospholipase A1 (phosphatidylethanolamine, n-C18:1) (periplasm) (PLIPA1E181pp)
   H2O + Phosphatidylethanolamine (dioctadec-11-enoyl, n-C18:1) => 2-Acyl-sn-glycero-3-phosphoethanolamine (n-C18:1) + H+ + Octadecenoate (n-C18:1)  (periplasm)
   Genes: k141_85_54
   MetaNetX MNXR102980

141. Phospholipase A2 (phosphatidylethanolamine, n-C12:0) (periplasm) (PLIPA2E120pp)
   H2O + Phosphatidylethanolamine (didodecanoyl, n-C12:0) => 1-Acyl-sn-glycero-3-phosphoethanolamine (n-C12:0) + Dodecanoate (n-C12:0) + H+  (periplasm)
   Genes: k141_85_54
   MetaNetX MNXR102996

142. Lysophospholipase L1 (2-acylglycerophosphoethanolamine, n-C12:0) (periplasm) (LPLIPAL1E120pp)
   1-Acyl-sn-glycero-3-phosphoethanolamine (n-C12:0) + H2O => Dodecanoate (n-C12:0) + Sn-Glycero-3-phosphoethanolamine + H+  (periplasm)
   Genes: k141_184_4
   MetaNetX MNXR101148

143. Glycerophosphodiester phosphodiesterase (Glycerophosphoethanolamine) (GPDDA2pp), EC 3.1.4.2, 3.1.4.46
   Sn-Glycero-3-phosphoethanolamine + H2O => Ethanolamine + Glycerol 3-phosphate + H+  (periplasm)
   Genes: k141_28_13
   Rhea 29319, 29320; KEGG R01470; MetaNetX MNXR100411

144. Phospholipase A2 (phosphatidylethanolamine, n-C14:1) (periplasm) (PLIPA2E141pp)
   H2O + Phosphatidylethanolamine (ditetradec-7-enoyl, n-C14:1) => 1-Acyl-sn-glycero-3-phosphoethanolamine (n-C14:1) + H+ + Tetradecenoate (n-C14:1)  (periplasm)
   Genes: k141_85_54
   MetaNetX MNXR102998

145. Lysophospholipase L1 (2-acylglycerophosphoethanolamine, n-C14:1) (periplasm) (LPLIPAL1E141pp)
   1-Acyl-sn-glycero-3-phosphoethanolamine (n-C14:1) + H2O => Sn-Glycero-3-phosphoethanolamine + H+ + Tetradecenoate (n-C14:1)  (periplasm)
   Genes: k141_184_4
   MetaNetX MNXR101150

146. Phospholipase A2 (phosphatidylethanolamine, n-C16:1) (periplasm) (PLIPA2E161pp)
   H2O + Phosphatidylethanolamine (dihexadec-9enoyl, n-C16:1) => 1-Acyl-sn-glycero-3-phosphoethanolamine (n-C16:1) + H+ + Hexadecenoate (n-C16:1)  (periplasm)
   Genes: k141_85_54
   MetaNetX MNXR103000

147. Lysophospholipase L1 (2-acylglycerophosphoethanolamine, n-C16:1) (periplasm) (LPLIPAL1E161pp)
   1-Acyl-sn-glycero-3-phosphoethanolamine (n-C16:1) + H2O => Sn-Glycero-3-phosphoethanolamine + H+ + Hexadecenoate (n-C16:1)  (periplasm)
   Genes: k141_184_4
   MetaNetX MNXR101152

148. CDP-Diacylglycerol pyrophostatase (n-C14:0) (CDAPPA140), EC 3.6.1.26
   CDP-1,2-ditetradecanoylglycerol + H2O => CMP + 2 H+ + 1,2-ditetradecanoyl-sn-glycerol 3-phosphate  (cytosol)
   Genes: k141_17_70
   MetaNetX MNXR96501

149. CDP-diacylglycerol synthetase (n-C14:0) (DASYN140), EC 2.7.7.41
   CTP + H+ + 1,2-ditetradecanoyl-sn-glycerol 3-phosphate => CDP-1,2-ditetradecanoylglycerol + Diphosphate  (cytosol)
   Genes: k141_130_35 or k141_7_18
   MetaNetX MNXR97155

150. Phosphatidate phosphatase (n-C14:0) (PAPA140)
   H2O + 1,2-ditetradecanoyl-sn-glycerol 3-phosphate => 1,2-Diacyl-sn-glycerol (ditetradecanoyl, n-C14:0) + Phosphate  (cytosol)
   Genes: k141_157_64
   MetaNetX MNXR102348

151. Diacylglycerol kinase (n-C14:0) (DAGK140)
   1,2-Diacyl-sn-glycerol (ditetradecanoyl, n-C14:0) + ATP => ADP + H+ + 1,2-ditetradecanoyl-sn-glycerol 3-phosphate  (cytosol)
   Genes: k141_121_96
   MetaNetX MNXR97092

152. CDP-Diacylglycerol pyrophostatase (n-C16:0) (CDAPPA160), EC 3.6.1.26
   CDP-1,2-dihexadecanoylglycerol + H2O => CMP + 2 H+ + 1,2-dihexadecanoyl-sn-glycerol 3-phosphate  (cytosol)
   Genes: k141_17_70
   MetaNetX MNXR96503

153. CDP-diacylglycerol synthetase (n-C16:0) (DASYN160), EC 2.7.7.41
   CTP + H+ + 1,2-dihexadecanoyl-sn-glycerol 3-phosphate => CDP-1,2-dihexadecanoylglycerol + Diphosphate  (cytosol)
   Genes: k141_130_35 or k141_7_18
   MetaNetX MNXR97157

154. Phosphatidate phosphatase (n-C16:0) (PAPA160), EC 3.1.3.4
   H2O + 1,2-dihexadecanoyl-sn-glycerol 3-phosphate => 1,2-Diacyl-sn-glycerol (dihexadecanoyl, n-C16:0) + Phosphate  (cytosol)
   Genes: k141_157_64
   MetaNetX MNXR102350

155. Diacylglycerol kinase (n-C16:0) (DAGK160), EC 2.7.1.107
   1,2-Diacyl-sn-glycerol (dihexadecanoyl, n-C16:0) + ATP => ADP + H+ + 1,2-dihexadecanoyl-sn-glycerol 3-phosphate  (cytosol)
   Genes: k141_121_96 or k141_155_25
   MetaNetX MNXR97094

156. CDP-Diacylglycerol pyrophostatase (n-C18:0) (CDAPPA180), EC 3.6.1.26
   CDP-1,2-dioctadecanoylglycerol + H2O => CMP + 2 H+ + 1,2-dioctadecanoyl-sn-glycerol 3-phosphate  (cytosol)
   Genes: k141_17_70
   MetaNetX MNXR96506

157. CDP-diacylglycerol synthetase (n-C18:0) (DASYN180), EC 2.7.7.41
   CTP + H+ + 1,2-dioctadecanoyl-sn-glycerol 3-phosphate => CDP-1,2-dioctadecanoylglycerol + Diphosphate  (cytosol)
   Genes: k141_130_35 or k141_7_18
   MetaNetX MNXR97160

158. Phosphatidate phosphatase (n-C18:0) (PAPA180)
   H2O + 1,2-dioctadecanoyl-sn-glycerol 3-phosphate => 1,2-Diacyl-sn-glycerol (dioctadecanoyl, n-C18:0) + Phosphate  (cytosol)
   Genes: k141_157_64
   MetaNetX MNXR102354

159. Diacylglycerol kinase (n-C18:0) (DAGK180)
   1,2-Diacyl-sn-glycerol (dioctadecanoyl, n-C18:0) + ATP => ADP + H+ + 1,2-dioctadecanoyl-sn-glycerol 3-phosphate  (cytosol)
   Genes: k141_121_96
   MetaNetX MNXR97098

160. CDP-Diacylglycerol pyrophostatase (n-C18:1) (CDAPPA181), EC 3.6.1.26
   CDP-1,2-dioctadec-11-enoylglycerol + H2O => CMP + 2 H+ + 1,2-dioctadec-11-enoyl-sn-glycerol 3-phosphate  (cytosol)
   Genes: k141_17_70
   MetaNetX MNXR96507

161. CDP-diacylglycerol synthetase (n-C18:1) (DASYN181), EC 2.7.7.41
   CTP + H+ + 1,2-dioctadec-11-enoyl-sn-glycerol 3-phosphate => CDP-1,2-dioctadec-11-enoylglycerol + Diphosphate  (cytosol)
   Genes: k141_130_35 or k141_7_18
   MetaNetX MNXR97161

162. Phosphatidate phosphatase (n-C18:1) (PAPA181)
   H2O + 1,2-dioctadec-11-enoyl-sn-glycerol 3-phosphate => 1,2-Diacyl-sn-glycerol (dioctadec-11-enoyl, n-C18:1) + Phosphate  (cytosol)
   Genes: k141_157_64
   MetaNetX MNXR102356

163. Diacylglycerol kinase (n-C18:1) (DAGK181)
   1,2-Diacyl-sn-glycerol (dioctadec-11-enoyl, n-C18:1) + ATP => ADP + H+ + 1,2-dioctadec-11-enoyl-sn-glycerol 3-phosphate  (cytosol)
   Genes: k141_121_96
   MetaNetX MNXR97100